One subsystem of EMBL GEMs Prevotella shahii DSM 15611 JCM 12083, a genome-scale metabolic model of Prevotella shahii DSM 15611 JCM 12083: 3 reactions.
The model file names no subsystems; reactions are grouped by the subsystem or pathway that their identifiers have in BiGG, VMH, KEGG or MetaCyc, so a group may be only a fragment of its pathway.

- Alpha-D-Galactose 1-phosphate + H+ + UTP ⇌ Diphosphate + UDPgalactose in the cytosol. Galactose 1 phosphate uridylyltransferase (EC 2.7.7.64), no gene assigned.
- H2O + Tryptophanyl-beta-D-glucuronide → D-Glucuronate + H+ + L-Tryptophan in the cytosol. Beta-glucuronidase (tryptophanyl), no gene assigned.
- L-Tryptophan + UDP-D-glucuronate ⇌ UDP + Tryptophanyl-beta-D-glucuronide in the cytosol. Glucuronosyltransferase (tryptophanyl), no gene assigned.

Subsystem: Galactose metabolism